Aminobenzoate degradation in Streptococcus pneumoniae (strain CGSP14)
Subsystem of Path2Models BMID000000141636, a genome-scale metabolic model of Streptococcus pneumoniae (strain CGSP14). It holds 9 reactions and 4 genes.
The model assigns no subsystems; reactions are grouped by the KEGG pathway of their KEGG reaction, so a group may be only a fragment of its pathway. Arrows are two-way because the pipeline did not curate directions.

- H2O + 4-nitrophenyl phosphate <-> H(+) + 4-nitrophenolate + phosphate in the intracellular. 4-Nitrophenyl phosphate phosphohydrolase (EC 3.1.3.1, 3.1.3.2, 3.1.3.41), encoded by SPCG_1395. KEGG R03024.
- H2O + Benzoyl phosphate <-> 2 H(+) + benzoate + phosphate in the intracellular. Benzoyl phosphate phosphohydrolase (EC 3.6.1.7), encoded by SPCG_1938. KEGG R01421.
- CoA + 3-hydroxy-5- oxohexanoyl-CoA <-> acetyl-CoA(4-) + (S)-3-hydroxybutanoyl-CoA(4-) in the intracellular. R07833 (EC 2.3.1.-), encoded by SPCG_1001. KEGG R07833.
- H2O + crotonoyl-CoA(4-) <-> (S)-3-hydroxybutanoyl-CoA(4-) in the intracellular. (S)-3-Hydroxybutanoyl-CoA hydro-lyase (EC 4.2.1.-, 4.2.1.116, 4.2.1.17, 4.2.1.55), encoded by MetaCyc_GI38_419_MONOMER. KEGG R03026.
- acetate + 3-hydroxy-5- oxohexanoyl-CoA <-> acetyl-CoA(4-) + 3-hydroxy-5-oxohexanoate in the intracellular. 3-hydroxy-5-oxohexanoyl-CoA:acetate CoA-transferase (EC 2.8.3.-, 2.8.3.8), no gene assigned. KEGG R07832.
- H2O + Dihydrophloroglucinol <-> H(+) + 3-hydroxy-5-oxohexanoate in the intracellular. R07831 (EC 3.7.1.-), no gene assigned. KEGG R07831.
- H(+) + gallate <-> CO(2) + pyrogallol in the intracellular. Gallate carboxy-lyase (EC 4.1.1.59), no gene assigned. KEGG R03247.
- pyrogallol + 1,2,3,5-tetrahydroxybenzene <-> phloroglucinol + 1,2,3,5-tetrahydroxybenzene in the intracellular. 1,2,3,5-Tetrahydroxybenzene:1,2,3-trihydroxybenzene hydroxytransferase (EC 1.97.1.2), no gene assigned. KEGG R04297.
- H(+) + phloroglucinol + NADPH <-> Dihydrophloroglucinol + NADP(+) in the intracellular. dihydrophloroglucinol:NADP+ oxidoreductase (EC 1.3.1.57), no gene assigned. KEGG R05308.

Genes: SPCG_1395, SPCG_1938, SPCG_1001, MetaCyc_GI38_419_MONOMER